Valine, leucine, and isoleucine metabolism in Acinetobacter baumannii AB 909 01 7
Subsystem of AGORA2 Acinetobacter baumannii AB 909 01 7, a genome-scale metabolic model of Acinetobacter baumannii AB 909 01 7, version 2.01. It holds 36 reactions and 44 genes.

1. 3-hydroxyisobutyryl-CoA hydrolase, EC 3.1.2.4
   (S)-3-Hydroxyisobutyryl-CoA + H2O -> 3-hydroxy-2-methylpropanoate + CoA + H+  (cytosol)
   Genes: B765_RS0102275 or B765_RS0111420
   MetaNetX MNXR32754

2. 3 hydroxyisobutyrate dehydrogenase, EC 1.1.1.31
   3-hydroxy-2-methylpropanoate + NAD+ -> 2-methyl-3-oxopropanoate + H+ + NADH  (cytosol)
   Genes: B765_RS0111400 or (B765_RS0112365 or B765_RS0115115 or B765_RS0108770 or B765_RS0112935)
   MetaNetX MNXR2960

3. methylmalonate-semialdehyde dehydrogenase, EC 1.2.1.27
   2-methyl-3-oxopropanoate + CoA + NAD+ -> CO2 + NADH + Propanoyl-CoA  (cytosol)
   Genes: B765_RS0109175 or B765_RS0111395
   MetaNetX MNXR3609

4. acyl-CoA dehydrogenase (Isobutiryl-CoA), EC 1.3.8.1
   2 isobutyryl-CoA(4-) + O2 -> 2 2-Methylprop-2-enoyl-CoA + 2 H2O  (cytosol)
   Genes: B765_RS0100280 or B765_RS0116720 or B765_RS0112370 or B765_RS0111410 or B765_RS0115100
   MetaNetX MNXR428

5. 2-Methylpropanoyl-coa[c]:(acceptor) 2,3-oxidoreductase, EC 1.3.8.1, 1.3.8.7, 1.3.99.12
   FAD + isobutyryl-CoA(4-) <-> 2-Methylprop-2-enoyl-CoA + FADH2  (cytosol)
   Genes: B765_RS0102015
   MetaNetX MNXR81485

6. dihydroxy-acid dehydratase (2,3-dihydroxy-3-methylbutanoate), EC 4.2.1.9
   (R)-2,3-Dihydroxy-3-methylbutanoate -> 3-methyl-2-oxobutanoate + H2O  (cytosol)
   Genes: 1221269.3.3030.peg
   MetaNetX MNXR68691

7. 3-methyl-2-oxobutanoate synthase, EC 2.3.3.13, 4.1.3.12
   3-Carboxy-3-hydroxy-4-methylpentanoate + CoA + H+ <-> 3-methyl-2-oxobutanoate + Acetyl-CoA + H2O  (cytosol)
   Genes: 1221269.3.1495.peg
   MetaNetX MNXR3135

8. Valine Transaminase, EC 2.6.1.42, 2.6.1.6
   2-Oxoglutarate + L-valine <-> 3-methyl-2-oxobutanoate + L-glutamate  (cytosol)
   Genes: 1221269.3.1650_18.peg
   KEGG R01214; MetaNetX MNXR96230

9. Isoleucine Transaminase, EC 2.6.1.42
   2-Oxoglutarate + L-isoleucine <-> 3-methyl-2-oxopentanoate + L-glutamate  (cytosol)
   Genes: 1221269.3.1650_18.peg
   Rhea 24804; KEGG R02199; MetaNetX MNXR96228

10. 2-oxoisovalerate dehydrogenase (acylating; 3-methyl-2-oxopentanoate), EC 1.2.1.25
   3-methyl-2-oxopentanoate + CoA + NAD+ -> 2-methylbutanoyl-CoA(4-) + CO2 + NADH  (cytosol)
   MetaNetX MNXR79602

11. (S)-2-methylbutanoyl-coa[c]:acceptor 2,3-oxidoreductase, EC 1.3.8.1, 1.3.8.7, 1.3.99.12
   2-methylbutanoyl-CoA(4-) + FAD <-> 2-methylcrotonoyl-CoA(4-) + FADH2  (cytosol)
   Genes: B765_RS0102015
   MetaNetX MNXR81481

12. (S)-2-methylbutanoyl-CoA:oxygen 2,3-oxidoreductase, EC 1.3.8.1
   2 2-methylbutanoyl-CoA(4-) + O2 -> 2 2-methylcrotonoyl-CoA(4-) + 2 H2O  (cytosol)
   Genes: (B765_RS0116060 or B765_RS0116120 or B765_RS0114800 or B765_RS0103125 or B765_RS0110535 or B765_RS0107150) or (B765_RS0116720 or B765_RS0100280 or B765_RS0112370 or B765_RS0111410 or B765_RS0115100)
   MetaNetX MNXR79601

13. Leucine Transaminase, EC 2.6.1.42, 2.6.1.6, 2.6.1.67
   2-Oxoglutarate + L-leucine <-> 4-methyl-2-oxopentanoate + L-glutamate  (cytosol)
   Genes: 1221269.3.1650_18.peg
   Rhea 18324; KEGG R01090; MetaNetX MNXR96229

14. 2-oxoisovalerate dehydrogenase (acylating; 4-methyl-2-oxopentaoate), EC 1.2.1.25
   4-methyl-2-oxopentanoate + CoA + NAD+ <-> CO2 + Isovaleryl-CoA + NADH  (cytosol)
   MetaNetX MNXR3955

15. 3-Methylbutanoyl-CoA:(acceptor) 2,3-oxidoreductase, EC 1.3.8.4
   FAD + Isovaleryl-CoA <-> 3-methylbut-2-enoyl-CoA(4-) + FADH2  (cytosol)
   Genes: B765_RS0115025
   MetaNetX MNXR81484

16. Methylcrotonyl-CoA carboxylase, EC 6.4.1.4
   3-methylbut-2-enoyl-CoA(4-) + ATP + Bicarbonate <-> trans-3-methylglutaconyl-CoA(5-) + ADP + H+ + phosphate  (cytosol)
   Genes: B765_RS0115040 or (B765_RS0115030 and unknown gene)
   MetaNetX MNXR3438

17. (S)-3-Hydroxy-3-methylglutaryl-CoA hydro-lyase, EC 4.2.1.18
   Hydroxymethylglutaryl-CoA <-> trans-3-methylglutaconyl-CoA(5-) + H2O  (cytosol)
   Genes: B765_RS0115035
   MetaNetX MNXR3519

18. (2R,3S)-3-methylmalate:NAD+ oxidoreductase
   D-erythro-3-Methylmalate + NAD+ -> 2-Oxobutanoate + CO2 + NADH  (cytosol)
   Genes: 1221269.3.1550.peg

19. (S)-2-Aceto-2-hydroxybutanoate pyruvate-lyase (carboxylating), EC 2.2.1.6
   2-Oxobutanoate + Hydroxy ethyl Thiamin diphosphate <-> (S)-2-Aceto-2-hydroxybutanoate + Thiamine diphosphate  (cytosol)
   Genes: 1221269.3.1445_7.peg or 1221269.3.1446_6.peg
   MetaNetX MNXR79679

20. (S)-2-Aceto-2-hydroxybutanoate isomerase, EC 1.1.1.86, 5.4.99.3
   (S)-2-Aceto-2-hydroxybutanoate <-> (R)-3-Hydroxy-3-methyl-2-oxopentanoate  (cytosol)
   Genes: B765_RS0107365
   MetaNetX MNXR76597

21. (R)-2,3-Dihydroxy-3-methylpentanoate:NADP+ oxidoreductase, EC 1.1.1.86
   (R)-2,3-Dihydroxy-3-methylpentanoate + NADP+ <-> (R)-3-Hydroxy-3-methyl-2-oxopentanoate + H+ + NADPH  (cytosol)
   Genes: B765_RS0107365
   MetaNetX MNXR83171

22. ketol-acid reductoisomerase (2-Acetolactate), EC 1.1.1.86
   (S)-2-Aceto-2-hydroxybutanoate + H+ + NADPH <-> (R)-2,3-Dihydroxy-3-methylpentanoate + NADP+  (cytosol)
   Genes: 1221269.3.1444.peg

23. Dihydroxy-acid dehydratase (2,3-dihydroxy-3-methylpentanoate), EC 4.2.1.9
   (R)-2,3-Dihydroxy-3-methylpentanoate -> 3-methyl-2-oxopentanoate + H2O  (cytosol)
   Genes: 1221269.3.3030.peg
   MetaNetX MNXR79704

24. pyruvatethiamin diphosphate acetaldehydetransferase, EC 2.2.1.6
   H+ + Pyruvate + Thiamine diphosphate -> CO2 + Hydroxy ethyl Thiamin diphosphate  (cytosol)
   Genes: B765_RS0110995 or (B765_RS0107375 and B765_RS0107370) or B765_RS0105230
   MetaNetX MNXR73600

25. 2-Acetolactate pyruvate-lyase (carboxylating), EC 2.2.1.6
   (S)-2-Acetolactate + Thiamine diphosphate <-> Hydroxy ethyl Thiamin diphosphate + Pyruvate  (cytosol)
   Genes: 1221269.3.1445_7.peg or 1221269.3.1446_6.peg
   MetaNetX MNXR70454

26. Lipoamide synthase, EC 1.2.4.1
   S-Acetyldihydrolipoamide + Thiamine diphosphate -> Hydroxy ethyl Thiamin diphosphate + lipoamide  (cytosol)
   Genes: B765_RS0105230
   MetaNetX MNXR79609

27. 3-isopropylmalate dehydrogenase (EC 1.1.1.85)
   3-Carboxy-2-hydroxy-4-methylpentanoate + NAD+ <-> 3-Carboxy-4-methyl-2-oxopentanoate + H+ + NADH  (cytosol)
   Genes: 1221269.3.1550.peg
   MetaNetX MNXR3132

28. 2-Oxo-4-methyl-3-carboxypentanoate decarboxylation, EC 1.1.1.85
   3-Carboxy-4-methyl-2-oxopentanoate + H+ -> 4-methyl-2-oxopentanoate + CO2  (cytosol)
   MetaNetX MNXR3962

29. 3-isopropylmalate dehydratase, EC 4.2.1.33
   3-Carboxy-2-hydroxy-4-methylpentanoate <-> 2-Isopropylmaleate + H2O  (cytosol)
   Genes: 1221269.3.1552_16.peg or 1221269.3.1553_15.peg
   MetaNetX MNXR3134

30. 2-isopropylmalate hydratase, EC 4.2.1.33
   2-Isopropylmaleate + H2O <-> 3-Carboxy-3-hydroxy-4-methylpentanoate  (cytosol)
   Genes: 1221269.3.1552_16.peg or 1221269.3.1553_15.peg
   MetaNetX MNXR3133

31. ketol-acid reductoisomerase (2,3-dihydroxy-3-methylbutanoate), EC 1.1.1.86
   (R)-2,3-Dihydroxy-3-methylbutanoate + NADP+ <-> (S)-2-Acetolactate + H+ + NADPH  (cytosol)
   Genes: 1221269.3.1444.peg
   MetaNetX MNXR69294

32. (S)-2-Acetolactate isomerase, EC 5.4.99.3, 1.1.1.86
   (S)-2-Acetolactate <-> 2-Oxo-3-hydroxyisovalerate  (cytosol)
   Genes: 1221269.3.1444.peg
   MetaNetX MNXR74397

33. ketol-acid reductoisomerase (2,3-dihydroxy-3-methylbutanoate), EC 1.1.1.86
   (R)-2,3-Dihydroxy-3-methylbutanoate + NADP+ <-> 2-Oxo-3-hydroxyisovalerate + H+ + NADPH  (cytosol)
   Genes: 1221269.3.1444.peg
   MetaNetX MNXR74267

34. 2-Methylacetyl-CoA thiolase, EC 2.3.1.16
   2-methylacetoacetyl-CoA(4-) + CoA -> Acetyl-CoA + Propanoyl-CoA  (cytosol)
   Genes: B765_RS0112930 or B765_RS0112885 or B765_RS0108765 or B765_RS0101515 or B765_RS0104050
   MetaNetX MNXR342

35. methylmalonate-semialdehyde dehydrogenase (malonic semialdehyde), EC 1.2.1.27
   CoA + 3-oxopropanoate + NAD+ -> Acetyl-CoA + CO2 + NADH  (cytosol)
   Genes: B765_RS0111395 or B765_RS0109175
   MetaNetX MNXR3607

36. 3-oxoacid CoA-transferase (Succinyl-CoA: acetoacetate), EC 2.8.3.5
   Acetoacetate + Succinyl-CoA -> Acetoacetyl-CoA + Succinate  (cytosol)

Genes: B765_RS0107365, B765_RS0102015, B765_RS0102275, B765_RS0111420, 1221269.3.1495.peg, 1221269.3.1445_7.peg, 1221269.3.1446_6.peg, B765_RS0110995, B765_RS0107375, B765_RS0107370, B765_RS0105230, B765_RS0116060, B765_RS0116120, B765_RS0114800, B765_RS0103125, B765_RS0110535, B765_RS0107150, B765_RS0116720, B765_RS0100280, B765_RS0112370, B765_RS0111410, B765_RS0115100, B765_RS0115025, 1221269.3.1444.peg, 1221269.3.3030.peg, B765_RS0111400, B765_RS0112365, B765_RS0115115, B765_RS0108770, B765_RS0112935, 1221269.3.1650_18.peg, 1221269.3.1550.peg, 1221269.3.1552_16.peg, 1221269.3.1553_15.peg, B765_RS0112930, B765_RS0112885, B765_RS0108765, B765_RS0101515, B765_RS0104050, B765_RS0115040, B765_RS0115030, B765_RS0115035, B765_RS0109175, B765_RS0111395